Pathway: Microbial metabolism in diverse environments - Actinomyces sp. oral taxon 897
KEGG pathway acto01120
Organism: Actinomyces sp. oral taxon 897 (Prokaryotes > Bacteria > Actinomycetota > Actinomyces)
Derived from the reference map by orthology, which does not show that the pathway is active here.
Class: Pathway map

Pentose phosphate pathway, oxidative phase, glucose-6P => ribulose-5P (module M00006, complete in this genome)
Step 1: beta-D-Glucose 6-phosphate <=> D-Glucono-1,5-lactone 6-phosphate. beta-D-Glucose 6-phosphate + NADP+ <=> D-Glucono-1,5-lactone 6-phosphate + NADPH + H+ (R02736, EC 1.1.1.363, 1.1.1.49). Catalysed by glucose-6-phosphate 1-dehydrogenase: C3V41_02995. Alternatively: beta-D-Glucose 6-phosphate + NAD+ <=> D-Glucono-1,5-lactone 6-phosphate + NADH + H+ (R10907, EC 1.1.1.363). Catalysed by glucose-6-phosphate 1-dehydrogenase: C3V41_02995.
Step 2: D-Glucono-1,5-lactone 6-phosphate <=> 6-Phospho-D-gluconate. D-Glucono-1,5-lactone 6-phosphate + H2O <=> 6-Phospho-D-gluconate (R02035, EC 3.1.1.31). Catalysed by 6-phosphogluconolactonase: pgl (C3V41_02985).
Step 3: 6-Phospho-D-gluconate <=> D-Ribulose 5-phosphate. 6-Phospho-D-gluconate + NADP+ <=> D-Ribulose 5-phosphate + CO2 + NADPH + H+ (R01528, EC 1.1.1.44). Catalysed by 6-phosphogluconate dehydrogenase: C3V41_03000. Alternatively: 6-Phospho-D-gluconate + NAD+ <=> D-Ribulose 5-phosphate + CO2 + NADH + H+ (R10221, EC 1.1.1.343). Catalysed by 6-phosphogluconate dehydrogenase: C3V41_03000.

Phosphate acetyltransferase-acetate kinase pathway, acetyl-CoA => acetate (module M00579, complete in this genome)
Step 1: Acetyl-CoA <=> Acetyl phosphate. Acetyl-CoA + Orthophosphate <=> CoA + Acetyl phosphate (R00230, EC 2.3.1.8). Catalysed by phosphate acetyltransferase: C3V41_00165.
Step 2: Acetyl phosphate <=> Acetate. ATP + Acetate <=> ADP + Acetyl phosphate (R00315, EC 2.7.2.1). Catalysed by acetate kinase: C3V41_00160.

Pentose phosphate pathway (Pentose phosphate cycle) (module M00004, partly present)
Step 1: beta-D-Glucose 6-phosphate <=> D-Glucono-1,5-lactone 6-phosphate. Reaction R02736 (C3V41_02995), as in step 1 of module M00006. Alternatively: Reaction R10907 (C3V41_02995), as in step 1 of module M00006.
Step 2: D-Glucono-1,5-lactone 6-phosphate <=> 6-Phospho-D-gluconate. Reaction R02035 (pgl), as in step 2 of module M00006.
Step 3: 6-Phospho-D-gluconate <=> D-Ribulose 5-phosphate. Reaction R01528 (C3V41_03000), as in step 3 of module M00006. Alternatively: Reaction R10221 (C3V41_03000), as in step 3 of module M00006.
Step 4: D-Ribulose 5-phosphate <=> D-Xylulose 5-phosphate (R01529, EC 5.1.3.1). Catalysed by ribulose-phosphate 3-epimerase: rpe (C3V41_03505).
Step 5: From the product of step 3: D-Ribulose 5-phosphate <=> D-Ribose 5-phosphate. D-Ribose 5-phosphate <=> D-Ribulose 5-phosphate (R01056, EC 5.3.1.6). Catalysed by ribose 5-phosphate isomerase B: C3V41_00485, C3V41_01650, C3V41_10930.
Step 6: D-Ribose 5-phosphate + D-Xylulose 5-phosphate <=> Sedoheptulose 7-phosphate + D-Glyceraldehyde 3-phosphate. Sedoheptulose 7-phosphate + D-Glyceraldehyde 3-phosphate <=> D-Ribose 5-phosphate + D-Xylulose 5-phosphate (R01641, EC 2.2.1.1). Catalysed by transketolase: C3V41_06370.
Step 7: Sedoheptulose 7-phosphate + D-Glyceraldehyde 3-phosphate <=> D-Erythrose 4-phosphate + D-Fructose 6-phosphate. Reaction R08575. No gene is listed for this step.
Step 8: D-Erythrose 4-phosphate + D-Xylulose 5-phosphate <=> D-Fructose 6-phosphate + D-Glyceraldehyde 3-phosphate. D-Fructose 6-phosphate + D-Glyceraldehyde 3-phosphate <=> D-Erythrose 4-phosphate + D-Xylulose 5-phosphate (R01067, EC 2.2.1.1). Catalysed by transketolase: C3V41_06370.
Step 9: D-Fructose 6-phosphate <=> alpha-D-Glucose 6-phosphate. alpha-D-Glucose 6-phosphate <=> D-Fructose 6-phosphate (R13199, EC 5.3.1.9). Catalysed by glucose-6-phosphate isomerase: C3V41_02890.
Step 10: alpha-D-Glucose 6-phosphate <=> beta-D-Glucose 6-phosphate (R02739, EC 5.1.3.15, 5.3.1.9). Catalysed by glucose-6-phosphate 1-epimerase: C3V41_03910; glucose-6-phosphate isomerase: C3V41_02890.

Reductive pentose phosphate cycle (Calvin cycle) (module M00165, partly present)
Step 1: CO2 + D-Ribulose 1,5-bisphosphate <=> 3-Phospho-D-glycerate. Reaction R00024. No gene is listed for this step.
Step 2: 3-Phospho-D-glycerate <=> 3-Phospho-D-glyceroyl phosphate. ATP + 3-Phospho-D-glycerate <=> ADP + 3-Phospho-D-glyceroyl phosphate (R01512, EC 2.7.2.3). Catalysed by phosphoglycerate kinase: pgk (C3V41_03355).
Step 3: 3-Phospho-D-glyceroyl phosphate <=> D-Glyceraldehyde 3-phosphate. D-Glyceraldehyde 3-phosphate + Orthophosphate + NAD+ <=> 3-Phospho-D-glyceroyl phosphate + NADH + H+ (R01061, EC 1.2.1.12). Catalysed by glyceraldehyde 3-phosphate dehydrogenase (phosphorylating): gap (C3V41_03360).
Step 4: D-Glyceraldehyde 3-phosphate <=> Glycerone phosphate (R01015, EC 5.3.1.1). Catalysed by triosephosphate isomerase (TIM): C3V41_03350.
Step 5: D-Glyceraldehyde 3-phosphate + Glycerone phosphate <=> D-Fructose 1,6-bisphosphate. D-Fructose 1,6-bisphosphate <=> Glycerone phosphate + D-Glyceraldehyde 3-phosphate (R01068, EC 4.1.2.13). Catalysed by fructose-bisphosphate aldolase, class I: C3V41_05485; fructose-bisphosphate aldolase, class II: C3V41_11270.
Step 6: D-Fructose 1,6-bisphosphate <=> D-Fructose 6-phosphate. Reaction R00762. No gene is listed for this step.
Step 7: D-Fructose 6-phosphate + D-Glyceraldehyde 3-phosphate <=> D-Erythrose 4-phosphate + D-Xylulose 5-phosphate. Reaction R01067 (C3V41_06370), as in step 8 of module M00004.
Step 8: D-Erythrose 4-phosphate + Glycerone phosphate <=> Sedoheptulose 1,7-bisphosphate. Sedoheptulose 1,7-bisphosphate <=> Glycerone phosphate + D-Erythrose 4-phosphate (R01829, EC 4.1.2.13). Catalysed by fructose-bisphosphate aldolase, class I: C3V41_05485; fructose-bisphosphate aldolase, class II: C3V41_11270.
Step 9: From the product of step 7: D-Erythrose 4-phosphate + D-Fructose 6-phosphate <=> Sedoheptulose 7-phosphate + D-Glyceraldehyde 3-phosphate. Reaction R08575. No gene is listed for this step.
Step 10: From the product of step 8: Sedoheptulose 1,7-bisphosphate <=> Sedoheptulose 7-phosphate. Reaction R01845. No gene is listed for this step.
Step 11: Sedoheptulose 7-phosphate + D-Glyceraldehyde 3-phosphate <=> D-Ribose 5-phosphate + D-Xylulose 5-phosphate. Reaction R01641 (C3V41_06370), as in step 6 of module M00004.
Step 12: D-Ribose 5-phosphate <=> D-Ribulose 5-phosphate. Reaction R01056 (C3V41_00485, C3V41_01650, C3V41_10930), as in step 5 of module M00004.
Step 13: From the product of step 11: D-Xylulose 5-phosphate <=> D-Ribulose 5-phosphate. Reaction R01529 (rpe), as in step 4 of module M00004.
Step 14: D-Ribulose 5-phosphate <=> D-Ribulose 1,5-bisphosphate. Reaction R01523. No gene is listed for this step.

Reductive citrate cycle (Arnon-Buchanan cycle) (module M00173, partly present)
Step 1: Acetyl-CoA <=> Pyruvate. Reaction R01196 or R10866. No gene is listed for this step.
Step 2: Pyruvate <=> Phosphoenolpyruvate. ATP + Pyruvate + Orthophosphate <=> AMP + Phosphoenolpyruvate + Diphosphate (R00206, EC 2.7.9.1). Catalysed by pyruvate, orthophosphate dikinase: C3V41_12655.
Step 3: Phosphoenolpyruvate <=> Oxaloacetate. Reaction R00345. No gene is listed for this step.
Step 4: Oxaloacetate <=> (S)-Malate. (S)-Malate + NAD+ <=> Oxaloacetate + NADH + H+ (R00342, EC 1.1.1.37). Catalysed by malate dehydrogenase: C3V41_01430.
Step 5: (S)-Malate <=> Fumarate. (S)-Malate <=> Fumarate + H2O (R01082, EC 4.2.1.2). Catalysed by fumarate hydratase, class II: fumC (C3V41_05850).
Step 6: Fumarate <=> Succinate. Quinone + Succinate <=> Hydroquinone + Fumarate (R02164, EC 1.3.5.1). Catalysed by succinate dehydrogenase flavoprotein subunit: C3V41_06485; succinate dehydrogenase iron-sulfur subunit: C3V41_06480; succinate dehydrogenase cytochrome b subunit: C3V41_06490.
Step 7: Succinate <=> Succinyl-CoA. ATP + Succinate + CoA <=> ADP + Orthophosphate + Succinyl-CoA (R00405, EC 6.2.1.5). Catalysed by succinyl-CoA synthetase alpha subunit: C3V41_01380; succinyl-CoA synthetase beta subunit: C3V41_01375.
Step 8: Succinyl-CoA <=> 2-Oxoglutarate. Reaction R01197. No gene is listed for this step.
Step 9: 2-Oxoglutarate <=> Isocitrate. Isocitrate + NADP+ <=> 2-Oxoglutarate + CO2 + NADPH + H+ (R00267, EC 1.1.1.42). Catalysed by isocitrate dehydrogenase: C3V41_00955.
Step 10: Isocitrate <=> cis-Aconitate. Isocitrate <=> cis-Aconitate + H2O (R01900, EC 4.2.1.3). Catalysed by aconitate hydratase: acnA (C3V41_03215).
Step 11: cis-Aconitate <=> Citrate. Citrate <=> cis-Aconitate + H2O (R01325, EC 4.2.1.3). Catalysed by aconitate hydratase: acnA.
Step 12: Citrate <=> (3S)-Citryl-CoA. Reaction R01322. No gene is listed for this step.
Step 13: (3S)-Citryl-CoA <=> Oxaloacetate + Acetyl-CoA. Reaction R00354. No gene is listed for this step.

Denitrification, nitrate => nitrogen (module M00529, partly present)
Step 1: Nitrate <=> Nitrite. Nitrite + Acceptor + H2O <=> Nitrate + Reduced acceptor (R00798, EC 1.7.99.-). Catalysed by nitrate reductase / nitrite oxidoreductase, alpha subunit: C3V41_05170; nitrate reductase / nitrite oxidoreductase, beta subunit: narH (C3V41_05175); nitrate reductase gamma subunit: narI (C3V41_05185).
Step 2: Nitrite <=> Nitric oxide. Nitric oxide + H2O + Ferricytochrome c <=> Nitrite + Ferrocytochrome c + H+ (R00783, EC 1.7.2.1). Catalysed by nitrite reductase (NO-forming): C3V41_05115. Alternatively: Nitric oxide + H2O + Oxidized azurin <=> Nitrite + Reduced azurin + H+ (R00785, EC 1.7.2.1). Catalysed by nitrite reductase (NO-forming): C3V41_05115.
Step 3: Nitric oxide <=> Nitrous oxide. Reaction R00294. No gene is listed for this step.
Step 4: Nitrous oxide <=> Nitrogen. Reaction R02804. No gene is listed for this step.

Further reactions
  Acetyl-CoA <=> Malonyl-CoA. ATP + Acetyl-CoA + HCO3- <=> ADP + Orthophosphate + Malonyl-CoA (R00742, EC 6.4.1.2). Catalysed by acetyl-CoA/propionyl-CoA/long-chain acyl-CoA carboxylase, biotin carboxylase, biotin carboxyl carrier protein: C3V41_03495.
  Propanoyl-CoA <=> (S)-Methylmalonyl-CoA. ATP + Propanoyl-CoA + HCO3- <=> ADP + Orthophosphate + (S)-Methylmalonyl-CoA (R01859, EC 6.4.1.3). Catalysed by propionyl-CoA carboxylase beta subunit: C3V41_03490; acetyl-CoA/propionyl-CoA/long-chain acyl-CoA carboxylase, biotin carboxylase, biotin carboxyl carrier protein: C3V41_03495.
  Oxaloacetate + Acetyl-CoA <=> Citrate. Citrate + CoA <=> Acetyl-CoA + H2O + Oxaloacetate (R00351, EC 2.3.3.1). Catalysed by citrate synthase: C3V41_07235.
  Isocitrate <=> Oxalosuccinate. Isocitrate + NADP+ <=> Oxalosuccinate + NADPH + H+ (R01899, EC 1.1.1.42). Catalysed by isocitrate dehydrogenase: C3V41_00955.
  Oxalosuccinate <=> 2-Oxoglutarate. Oxalosuccinate <=> 2-Oxoglutarate + CO2 (R00268, EC 1.1.1.42). Catalysed by isocitrate dehydrogenase: C3V41_00955.
  2-Oxoglutarate <=> L-Glutamate. L-Glutamate + NADP+ + H2O <=> 2-Oxoglutarate + Ammonia + NADPH + H+ (R00248, EC 1.4.1.4). Catalysed by glutamate dehydrogenase (NADP+): C3V41_11515.
  5-Oxopentanoate <=> Glutarate. 5-Oxopentanoate + NAD+ + H2O <=> Glutarate + NADH + H+ (R02401, EC 1.2.1.20). Catalysed by succinate-semialdehyde dehydrogenase / glutarate-semialdehyde dehydrogenase: gabD2 (C3V41_02020).
  Glycine <=> L-Serine. 5,10-Methylenetetrahydrofolate + Glycine + H2O <=> Tetrahydrofolate + L-Serine (R00945, EC 2.1.2.1). Catalysed by glycine hydroxymethyltransferase: C3V41_05470.
  D-Glycerate <=> 2-Phospho-D-glycerate. D-Glycerate + ATP <=> 2-Phospho-D-glycerate + ADP (R08572, EC 2.7.1.165). Catalysed by glycerate 2-kinase: C3V41_02500, C3V41_03470.
  2-Phospho-D-glycerate <=> Phosphoenolpyruvate. 2-Phospho-D-glycerate <=> Phosphoenolpyruvate + H2O (R00658, EC 4.2.1.11). Catalysed by enolase 1/2/3: C3V41_10420.
  Formate + Tetrahydrofolate <=> 10-Formyltetrahydrofolate. Tetrahydrofolate + Formate + ATP <=> ADP + Orthophosphate + 10-Formyltetrahydrofolate (R00943, EC 6.3.4.3). Catalysed by formate--tetrahydrofolate ligase: C3V41_01645.
  10-Formyltetrahydrofolate <=> 5,10-Methenyltetrahydrofolate. 5,10-Methenyltetrahydrofolate + H2O <=> 10-Formyltetrahydrofolate + H+ (R01655, EC 3.5.4.9). Catalysed by methylenetetrahydrofolate dehydrogenase (NADP+) / methenyltetrahydrofolate cyclohydrolase: C3V41_05465.
  5,10-Methenyltetrahydrofolate <=> 5,10-Methylenetetrahydrofolate. 5,10-Methylenetetrahydrofolate + NADP+ <=> 5,10-Methenyltetrahydrofolate + NADPH (R01220, EC 1.5.1.5). Catalysed by methylenetetrahydrofolate dehydrogenase (NADP+) / methenyltetrahydrofolate cyclohydrolase: C3V41_05465.
  5,10-Methylenetetrahydrofolate <=> 5-Methyltetrahydrofolate. 5-Methyltetrahydrofolate + NAD+ <=> 5,10-Methylenetetrahydrofolate + NADH + H+ (R07168, EC 1.5.1.54). Catalysed by methylenetetrahydrofolate reductase (NADH): C3V41_11690.
  (2R)-3-Sulfolactate <=> 3-Sulfopyruvate. (2R)-3-Sulfolactate + NAD+ <=> 3-Sulfopyruvate + NADH + H+ (R07136, EC 1.1.1.37). Catalysed by malate dehydrogenase: C3V41_01430.
  L-Aspartate <=> 4-Phospho-L-aspartate. ATP + L-Aspartate <=> ADP + 4-Phospho-L-aspartate (R00480, EC 2.7.2.4). Catalysed by aspartate kinase: C3V41_07975.
  4-Phospho-L-aspartate <=> L-Aspartate 4-semialdehyde. L-Aspartate 4-semialdehyde + Orthophosphate + NADP+ <=> 4-Phospho-L-aspartate + NADPH + H+ (R02291, EC 1.2.1.11). Catalysed by aspartate-semialdehyde dehydrogenase: C3V41_07980.
  D-Fructose 6-phosphate <=> D-Fructose 1,6-bisphosphate. ATP + D-Fructose 6-phosphate <=> ADP + D-Fructose 1,6-bisphosphate (R00756, EC 2.7.1.11). Catalysed by 6-phosphofructokinase 1: C3V41_01275; ATP-dependent phosphofructokinase / diphosphate-dependent phosphofructokinase: C3V41_03080.
  Nitrate <=> Nitrite. Nitrate + Hydroquinone <=> Nitrite + Quinone + H2O (R09497, EC 1.7.5.1). Catalysed by nitrate reductase / nitrite oxidoreductase, alpha subunit: C3V41_05170; nitrate reductase / nitrite oxidoreductase, beta subunit: narH; nitrate reductase gamma subunit: narI.
  (Z)-But-2-ene-1,2,3-tricarboxylate <=> (2S,3R)-3-Hydroxybutane-1,2,3-tricarboxylate. (2S,3R)-3-Hydroxybutane-1,2,3-tricarboxylate <=> (Z)-But-2-ene-1,2,3-tricarboxylate + H2O (R04425, EC 4.2.1.99). Catalysed by aconitate hydratase A / 2-methylisocitrate dehydratase: acnA.
  Pyruvate <=> Phosphoenolpyruvate. ATP + Pyruvate <=> ADP + Phosphoenolpyruvate (R00200, EC 2.7.1.40). Catalysed by pyruvate kinase: pyk (C3V41_03790).
  Pyruvate <=> Acetyl-CoA. Pyruvate + CoA + NAD+ <=> Acetyl-CoA + CO2 + NADH + H+ (R00209, EC 1.2.1.104). Catalysed by pyruvate dehydrogenase E1 component: aceE (C3V41_04435); pyruvate dehydrogenase E2 component (dihydrolipoyllysine-residue acetyltransferase): sucB (C3V41_04015).
  Pyruvate <=> Acetyl-CoA. Acetyl-CoA + Formate <=> CoA + Pyruvate (R00212, EC 2.3.1.54). Catalysed by formate C-acetyltransferase: C3V41_03980.
  Succinate semialdehyde <=> Succinate. Succinate semialdehyde + NAD+ + H2O <=> Succinate + NADH + H+ (R00713, EC 1.2.1.16). Catalysed by succinate-semialdehyde dehydrogenase / glutarate-semialdehyde dehydrogenase: gabD2.
  Succinate semialdehyde <=> Succinate. Succinate semialdehyde + NADP+ + H2O <=> Succinate + NADPH + H+ (R00714, EC 1.2.1.16, 1.2.1.79). Catalysed by succinate-semialdehyde dehydrogenase / glutarate-semialdehyde dehydrogenase: gabD2.
  Oxaloacetate <=> Phosphoenolpyruvate. GTP + Oxaloacetate <=> GDP + Phosphoenolpyruvate + CO2 (R00431, EC 4.1.1.32). Catalysed by phosphoenolpyruvate carboxykinase (GTP): C3V41_01260, C3V41_11370.
  Oxaloacetate <=> Phosphoenolpyruvate. ITP + Oxaloacetate <=> IDP + Phosphoenolpyruvate + CO2 (R00726, EC 4.1.1.32). Catalysed by phosphoenolpyruvate carboxykinase (GTP): C3V41_01260, C3V41_11370.
  2-Oxoglutarate <=> Succinyl-CoA. 2-Oxoglutarate + CoA + NAD+ <=> Succinyl-CoA + CO2 + NADH + H+ (R08549, EC 1.2.1.105). Catalysed by multifunctional 2-oxoglutarate metabolism enzyme: kgd (C3V41_01000).
  L-Glutamate <=> L-Glutamyl-tRNA(Glu). tRNA(Glu) + L-Glutamate + ATP <=> L-Glutamyl-tRNA(Glu) + Diphosphate + AMP (R05578, EC 6.1.1.17). Catalysed by glutamyl-tRNA synthetase: C3V41_04945.
  3-Phospho-D-glycerate <=> 3-Phosphonooxypyruvate. 3-Phospho-D-glycerate + NAD+ <=> 3-Phosphonooxypyruvate + NADH + H+ (R01513, EC 1.1.1.95). Catalysed by D-3-phosphoglycerate dehydrogenase / 2-oxoglutarate reductase: C3V41_09250.
  D-Fructose 6-phosphate <=> D-Fructose 1,6-bisphosphate. Diphosphate + D-Fructose 6-phosphate <=> Orthophosphate + D-Fructose 1,6-bisphosphate (R00764, EC 2.7.1.90). Catalysed by diphosphate-dependent phosphofructokinase: C3V41_02850; ATP-dependent phosphofructokinase / diphosphate-dependent phosphofructokinase: C3V41_03080.
  D-Ribose 5-phosphate <=> 5-Phospho-alpha-D-ribose 1-diphosphate. ATP + D-Ribose 5-phosphate <=> AMP + 5-Phospho-alpha-D-ribose 1-diphosphate (R01049, EC 2.7.6.1). Catalysed by ribose-phosphate pyrophosphokinase: C3V41_08550.
  L-Serine <=> O-Acetyl-L-serine. L-Serine + Acetyl-CoA <=> O-Acetyl-L-serine + CoA (R00586, EC 2.3.1.30). Catalysed by serine O-acetyltransferase: cysE (C3V41_00505).
  Hydrogen sulfide + O-Acetyl-L-serine <=> Acetate + L-Cysteine. O-Acetyl-L-serine + Hydrogen sulfide <=> L-Cysteine + Acetate (R00897, EC 2.5.1.47). Catalysed by cysteine synthase: cysK (C3V41_00510).
  L-Serine <=> 5,10-Methylenetetrahydromethanopterin. L-Serine + 5,6,7,8-Tetrahydromethanopterin <=> 5,10-Methylenetetrahydromethanopterin + Glycine + H2O (R09099, EC 2.1.2.1). Catalysed by glycine hydroxymethyltransferase: C3V41_05470.
  2-Phospho-D-glycerate <=> 3-Phospho-D-glycerate (R01518, EC 5.4.2.11). Catalysed by 2,3-bisphosphoglycerate-dependent phosphoglycerate mutase: gpmA (C3V41_10415); 2,3-bisphosphoglycerate-dependent phosphoglycerate mutase: C3V41_02570.
  alpha-D-Glucose 6-phosphate <=> beta-D-Fructose 6-phosphate (R02740, EC 5.3.1.9). Catalysed by glucose-6-phosphate isomerase: C3V41_02890.
  L-Aspartate 4-semialdehyde <=> (2S,4S)-4-Hydroxy-2,3,4,5-tetrahydrodipicolinate. L-Aspartate 4-semialdehyde + Pyruvate <=> (2S,4S)-4-Hydroxy-2,3,4,5-tetrahydrodipicolinate + H2O (R10147, EC 4.3.3.7). Catalysed by 4-hydroxy-tetrahydrodipicolinate synthase: C3V41_00795, dapA (C3V41_01835).
  Ammonia <=> L-Glutamine. ATP + L-Glutamate + Ammonia <=> ADP + Orthophosphate + L-Glutamine (R00253, EC 6.3.1.2). Catalysed by glutamine synthetase: glnA (C3V41_04055), glnA (C3V41_04085).
  O-Succinyl-L-homoserine + Hydrogen sulfide <=> L-Homocysteine + Succinate (R01288, EC 2.5.1.48). Catalysed by cystathionine gamma-synthase: C3V41_08520.
  Carbamoyl phosphate <=> Ammonia + CO2. ATP + Ammonia + HCO3- <=> ADP + Carbamoyl phosphate + H2O (R00150, EC 2.7.2.2). Catalysed by carbamate kinase: C3V41_05095.
  D-Glucose 1-phosphate <=> UDP-glucose. UTP + D-Glucose 1-phosphate <=> Diphosphate + UDP-glucose (R00289, EC 2.7.7.9). Catalysed by UTP--glucose-1-phosphate uridylyltransferase: C3V41_03435.
  UDP-glucose <=> UDP-glucuronate. UDP-glucose + H2O + 2 NAD+ <=> UDP-glucuronate + 2 NADH + 2 H+ (R00286, EC 1.1.1.22). Catalysed by UDPglucose 6-dehydrogenase: C3V41_04750.
  O-Phospho-L-serine <=> L-Serine. O-Phospho-L-serine + H2O <=> L-Serine + Orthophosphate (R00582, EC 3.1.3.3). Catalysed by phosphoserine phosphatase: serB (C3V41_02765).
  D-Fructose 1-phosphate <=> Glycerone phosphate. D-Fructose 1-phosphate <=> Glycerone phosphate + D-Glyceraldehyde (R02568, EC 4.1.2.13). Catalysed by fructose-bisphosphate aldolase, class I: C3V41_05485; fructose-bisphosphate aldolase, class II: C3V41_11270.
  alpha-D-Glucose <=> beta-D-Glucose (R01602, EC 5.1.3.3). Catalysed by aldose 1-epimerase: C3V41_06235.
  beta-D-Glucose <=> beta-D-Glucose 6-phosphate. ATP + beta-D-Glucose <=> ADP + beta-D-Glucose 6-phosphate (R01600, EC 2.7.1.2). Catalysed by glucokinase: C3V41_00800, C3V41_09575.
  beta-D-Glucose <=> beta-D-Glucose 6-phosphate. Polyphosphate + beta-D-Glucose <=> Polyphosphate + beta-D-Glucose 6-phosphate (R02187, EC 2.7.1.63). Catalysed by polyphosphate glucokinase: C3V41_06585, C3V41_11060.
  alpha-D-Glucose <=> alpha-D-Glucose 6-phosphate. ATP + alpha-D-Glucose <=> ADP + alpha-D-Glucose 6-phosphate (R01786, EC 2.7.1.2). Catalysed by glucokinase: C3V41_00800, C3V41_09575.
  alpha-D-Glucose <=> alpha-D-Glucose 6-phosphate. Polyphosphate + alpha-D-Glucose <=> Polyphosphate + alpha-D-Glucose 6-phosphate (R02189, EC 2.7.1.63). Catalysed by polyphosphate glucokinase: C3V41_06585, C3V41_11060.
  D-Glucose 1-phosphate <=> alpha-D-Glucose 6-phosphate (R00959, EC 5.4.2.2). Catalysed by phosphoglucomutase: C3V41_09020.
  Benzoyl phosphate <=> Benzoate. Benzoyl phosphate + H2O <=> Benzoate + Orthophosphate (R01421, EC 3.6.1.7). Catalysed by acylphosphatase: C3V41_05110.
  L-Homoserine <=> O-Phospho-L-homoserine. ATP + L-Homoserine <=> ADP + O-Phospho-L-homoserine (R01771, EC 2.7.1.39). Catalysed by homoserine kinase: C3V41_01110.
  O-Phospho-L-homoserine <=> L-Threonine. O-Phospho-L-homoserine + H2O <=> L-Threonine + Orthophosphate (R01466, EC 4.2.3.1). Catalysed by threonine synthase: thrC (C3V41_09315).
  L-Homoserine <=> L-Aspartate 4-semialdehyde. L-Homoserine + NAD+ <=> L-Aspartate 4-semialdehyde + NADH + H+ (R01773, EC 1.1.1.3). Catalysed by homoserine dehydrogenase: C3V41_01105.
  L-Homoserine <=> L-Aspartate 4-semialdehyde. L-Homoserine + NADP+ <=> L-Aspartate 4-semialdehyde + NADPH + H+ (R01775, EC 1.1.1.3). Catalysed by homoserine dehydrogenase: C3V41_01105.
  L-Homoserine <=> O-Succinyl-L-homoserine. Succinyl-CoA + L-Homoserine <=> CoA + O-Succinyl-L-homoserine (R01777, EC 2.3.1.46). Catalysed by homoserine O-acetyltransferase/O-succinyltransferase: C3V41_11715.
  (S)-Lactate <=> Pyruvate. (S)-Lactate + NAD+ <=> Pyruvate + NADH + H+ (R00703, EC 1.1.1.27). Catalysed by L-lactate dehydrogenase: C3V41_04825.
  N-Succinyl-LL-2,6-diaminoheptanedioate <=> LL-2,6-Diaminoheptanedioate. N-Succinyl-LL-2,6-diaminoheptanedioate + H2O <=> Succinate + LL-2,6-Diaminoheptanedioate (R02734, EC 3.5.1.18). Catalysed by succinyl-diaminopimelate desuccinylase: dapE (C3V41_12190).
  LL-2,6-Diaminoheptanedioate <=> meso-2,6-Diaminoheptanedioate (R02735, EC 5.1.1.7). Catalysed by diaminopimelate epimerase: dapF (C3V41_01780).
  meso-2,6-Diaminoheptanedioate <=> L-Lysine. meso-2,6-Diaminoheptanedioate <=> L-Lysine + CO2 (R00451, EC 4.1.1.20). Catalysed by diaminopimelate decarboxylase: lysA (C3V41_01085).
  D-Fructose <=> D-Fructose 1-phosphate. Protein N(pi)-phospho-L-histidine + D-Fructose <=> Protein histidine + D-Fructose 1-phosphate (R03232, EC 2.7.1.202). Catalysed by fructose PTS system EIIBC or EIIC component: C3V41_11530.
  D-Allose 6-phosphate <=> D-Allulose 6-phosphate (R09030, EC 5.3.1.6). Catalysed by ribose 5-phosphate isomerase B: C3V41_00485, C3V41_01650, C3V41_10930.
  O-Phospho-L-serine <=> 3-Phosphonooxypyruvate. O-Phospho-L-serine + 2-Oxoglutarate <=> 3-Phosphonooxypyruvate + L-Glutamate (R04173, EC 2.6.1.52). Catalysed by phosphoserine aminotransferase: C3V41_09255.
  2,3,4,5-Tetrahydrodipicolinate <=> (2S,4S)-4-Hydroxy-2,3,4,5-tetrahydrodipicolinate. 2,3,4,5-Tetrahydrodipicolinate + NAD+ + H2O <=> (2S,4S)-4-Hydroxy-2,3,4,5-tetrahydrodipicolinate + NADH + H+ (R04198, EC 1.17.1.8). Catalysed by 4-hydroxy-tetrahydrodipicolinate reductase: C3V41_04850.
  2,3,4,5-Tetrahydrodipicolinate <=> (2S,4S)-4-Hydroxy-2,3,4,5-tetrahydrodipicolinate. 2,3,4,5-Tetrahydrodipicolinate + NADP+ + H2O <=> (2S,4S)-4-Hydroxy-2,3,4,5-tetrahydrodipicolinate + NADPH + H+ (R04199, EC 1.17.1.8). Catalysed by 4-hydroxy-tetrahydrodipicolinate reductase: C3V41_04850.
  2,3,4,5-Tetrahydrodipicolinate <=> N-Succinyl-2-L-amino-6-oxoheptanedioate. Succinyl-CoA + 2,3,4,5-Tetrahydrodipicolinate + H2O <=> CoA + N-Succinyl-2-L-amino-6-oxoheptanedioate (R04365, EC 2.3.1.117). Catalysed by 2,3,4,5-tetrahydropyridine-2,6-dicarboxylate N-succinyltransferase: dapD (C3V41_07225).
  N-Succinyl-LL-2,6-diaminoheptanedioate <=> N-Succinyl-2-L-amino-6-oxoheptanedioate. N-Succinyl-LL-2,6-diaminoheptanedioate + 2-Oxoglutarate <=> N-Succinyl-2-L-amino-6-oxoheptanedioate + L-Glutamate (R04475, EC 2.6.1.17). Catalysed by acetylornithine/N-succinyldiaminopimelate aminotransferase: C3V41_02290.
  Chloroacetic acid <=> Glycolate. Chloroacetic acid + H2O <=> Glycolate + Hydrochloric acid (R05287, EC 3.8.1.2). Catalysed by 2-haloacid dehalogenase: C3V41_03520.
  scyllo-Inositol <=> 2,4,6/3,5-Pentahydroxycyclohexanone. scyllo-Inositol + NADP+ <=> 2,4,6/3,5-Pentahydroxycyclohexanone + NADPH + H+ (R09954, EC 1.1.1.-). Catalysed by scyllo-inositol 2-dehydrogenase (NADP+): C3V41_05670.

Modules complete in this genome
  Pentose phosphate pathway, oxidative phase, glucose-6P => ribulose-5P (M00006)
  Phosphate acetyltransferase-acetate kinase pathway, acetyl-CoA => acetate (M00579)
